pyrimidine deoxyribonucleotides de novo biosynthesis III in an organism or community that the file does not name
Subsystem of test (mcpalumbo/fasttarget), a genome-scale metabolic model of an organism or community that the file does not name. It holds 6 reactions and 1 gene.
The model file names no subsystems; reactions are grouped by the subsystem or pathway that their identifiers have in BiGG, VMH, KEGG or MetaCyc, so a group may be only a fragment of its pathway.

- ATP + dCDP -> ADP + dCTP in the CCO-CYTOSOL. ATP:nucleoside-diphosphate phosphatransferase (EC 2.7.4.6), no gene assigned.
- ATP + dTMP -> ADP + dTDP in the CCO-CYTOSOL. ATP:dTMP phosphotransferase (EC 2.7.4.12, 2.7.4.13), encoded by tmk.
- ATP + dTDP -> ADP + dTTP in the CCO-CYTOSOL. ATP:nucleoside-diphosphate phosphatransferase (EC 2.7.4.6), no gene assigned.
- ATP + dUDP -> ADP + dUTP in the CCO-CYTOSOL. ATP:nucleoside-diphosphate phosphatransferase (EC 2.7.4.6), no gene assigned.
- dUTP + H2O -> H+ + dUMP + diphosphate in the CCO-CYTOSOL. dUTP nucleotidohydrolase (EC 3.6.1.23), no gene assigned.
- H2O + CTP -> H+ + phosphate + CDP in the CCO-CYTOSOL. CTP diphosphohydrolase (EC 3.6.1.15), no gene assigned.